Path2Models BMID000000142675: Biosynthesis of siderophore group nonribosomal peptides
Organism: Propionibacterium propionicum (strain F0230a)
1 reaction and 1 gene.
The model assigns no subsystems; reactions are grouped by the KEGG pathway of their KEGG reaction, so a group may be only a fragment of its pathway. Arrows are two-way because the pipeline did not curate directions.

1. chorismate hydroxymutase (MNXR3070_i), EC 5.4.4.2, 5.4.99.6
   chorismate(2-) ⇌ isochorismate(2-)  (intracellular)
   Genes: HMPREF9154_2411